Alanine and Aspartate Metabolism in an organism or community that the file does not name
Subsystem of SRR9220358.asm1 (Gibbons-Lab/2021_microbiome_course_data), a genome-scale metabolic model of an organism or community that the file does not name. It holds 11 reactions and 21 genes.
The model file names no subsystems; reactions are grouped by the subsystem or pathway that their identifiers have in BiGG, VMH, KEGG or MetaCyc, so a group may be only a fragment of its pathway.

1. Alanine racemase (ALAR), EC 5.1.1.1
   L-Alanine <-> D-Alanine  (cytosol)
   Genes: k141_68_18 or k141_70_94 or k141_76_344
   Rhea 20249, 20250; KEGG R00401; MetaNetX MNXR95693

2. D-Amino acid dehydrogenase (DAAD), EC 1.4.99.1
   D-Alanine + FAD + H2O -> FADH2 + Ammonium + Pyruvate  (cytosol)
   Genes: k141_76_345
   MetaNetX MNXR97073

3. L-alanine transaminase (ALATA_L), EC 2.6.1.2
   2-Oxoglutarate + L-Alanine <-> L-Glutamate + Pyruvate  (cytosol)
   Genes: k141_36_78 or k141_53_137 or k141_53_56
   Rhea 19453, 19454; KEGG R00258; MetaNetX MNXR95698

4. Aspartate transaminase (ASPTA), EC 2.6.1.1
   2-Oxoglutarate + L-Aspartate <-> L-Glutamate + Oxaloacetate  (cytosol)
   Genes: k141_36_78 or k141_53_137 or k141_53_56 or k141_68_136 or k141_70_91 or k141_76_39 or k141_76_673 or k141_79_83
   Rhea 21824, 21825; KEGG R00355; MetaNetX MNXR96079

5. L-asparaginase (ASNNpp), EC 3.5.1.1, 3.5.1.38, 3.5.5.4
   L-Asparagine + H2O -> L-Aspartate + Ammonium  (periplasm)
   Genes: k141_68_12 or k141_79_268
   Rhea 21016, 21017; KEGG R00485; MetaNetX MNXR96056

6. Aspartate racemase (ASPR), EC 5.1.1.13
   D-Aspartate <-> L-Aspartate  (cytosol)
   Genes: k141_68_109
   Rhea 14973, 14974; KEGG R00491; MetaNetX MNXR96097

7. Asparagine synthase (glutamine-hydrolysing) (ASNS1), EC 6.3.5.4
   L-Aspartate + ATP + L-Glutamine + H2O -> AMP + L-Asparagine + L-Glutamate + H+ + Diphosphate  (cytosol)
   Genes: k141_36_138 or k141_53_208
   Rhea 12228, 12229; KEGG R00578; MetaNetX MNXR96059

8. L-asparaginase (ASNN), EC 3.5.1.1, 3.5.1.38, 3.5.5.4
   L-Asparagine + H2O -> L-Aspartate + Ammonium  (cytosol)
   Genes: k141_53_208 or k141_68_12 or k141_76_777 or k141_79_268
   Rhea 21016, 21017; KEGG R00485; MetaNetX MNXR96056

9. Asparagine synthetase (ASNS2), EC 6.3.1.1, 6.3.5.4
   L-Aspartate + ATP + Ammonium -> AMP + L-Asparagine + H+ + Diphosphate  (cytosol)
   Genes: k141_28_209 or k141_36_138 or k141_68_12
   Rhea 11372, 11373; KEGG R00483; MetaNetX MNXR96060

10. L-aspartate oxidase (ASPO1), EC 1.4.3.16, 1.4.3.2
   L-Aspartate + H2O + O2 -> Hydrogen peroxide + Ammonium + Oxaloacetate  (cytosol)
   Genes: k141_53_302
   Rhea 19025, 19026; KEGG R00357; MetaNetX MNXR96088

11. L-aspartase (ASPT), EC 4.3.1.1
   L-Aspartate -> Fumarate + Ammonium  (cytosol)
   Genes: k141_117_113
   Rhea 16601, 16602; KEGG R00490; MetaNetX MNXR96099

Genes: k141_68_18, k141_70_94, k141_76_344, k141_36_78, k141_53_137, k141_53_56, k141_53_208, k141_68_12, k141_76_777, k141_79_268, k141_36_138, k141_28_209, k141_53_302, k141_68_109, k141_117_113, k141_68_136, k141_70_91, k141_76_39, k141_76_673, k141_79_83, k141_76_345